A KEGG organism pathway
Organism: Escherichia coli O145:H28 RM13514 (EHEC) (Prokaryotes > Bacteria > Enterobacteria > Escherichia)
Derived from the reference map by orthology, which does not show that the pathway is active here.

Genes:
* mfd (ECRM13514_1407): Transcription-repair coupling factor [K03723; EC 5.6.2.4]
* uvrA (ECRM13514_5264): Excinuclease ABC subunit A [K03701]
* uvrB (ECRM13514_0854): Excinuclease ABC subunit B [K03702]
* uvrC (ECRM13514_2471): Excinuclease ABC subunit C [K03703]
* uvrD (ECRM13514_4878): ATP-dependent DNA helicase UvrD/PcrA [K03657; EC 5.6.2.4]
* polA (ECRM13514_4935): DNA polymerase I [K02335; EC 2.7.7.7]
* ligA (ECRM13514_3236): DNA ligase [K01972; EC 6.5.1.2]
* ligB (ECRM13514_4655): DNA ligase, LigB [K01972; EC 6.5.1.2]

This pathway is Nucleotide excision repair - Escherichia coli O145:H28 RM13514 (EHEC).
KEGG pathway ecoo03420
Class: Genetic Information Processing > Replication and repair
